Cardiolipin Biosynthesis CL(14:0/21:0/23:0/a-25:0) (SMP0632725)

Organism: Rattus norvegicus
Category: Metabolite Pathway / Metabolic
Propagated by homology from SMP0202451

Description
Cardiolipin (CL) is an important component of the inner mitochondrial membrane where it constitutes about 20% of the total lipid composition. It is essential for the optimal function of numerous enzymes that are involved in mitochondrial energy metabolism (Wikipedia). Cardiolipin biosynthesis occurs mainly in the mitochondria, but there also exists an alternative synthesis route for CDP-diacylglycerol that takes place in the endoplasmic reticulum. This second route may supplement this pathway. All membrane-localized enzymes are coloured dark green in the image. First, dihydroxyacetone phosphate (or glycerone phosphate) from glycolysis is used by the cytosolic enzyme glycerol-3-phosphate dehydrogenase [NAD(+)] to synthesize sn-glycerol 3-phosphate. Second, the mitochondrial outer membrane enzyme glycerol-3-phosphate acyltransferase esterifies an acyl-group to the sn-1 position of sn-glycerol 3-phosphate to form 1-acyl-sn-glycerol 3-phosphate (lysophosphatidic acid or LPA). Third, the enzyme 1-acyl-sn-glycerol-3-phosphate acyltransferase converts LPA into phosphatidic acid (PA or 1,2-diacyl-sn-glycerol 3-phosphate) by esterifying an acyl-group to the sn-2 position of the glycerol backbone. PA is then transferred to the inner mitochondrial membrane to continue cardiolipin synthesis. Fourth, magnesium-dependent phosphatidate cytidylyltransferase catalyzes the conversion of PA into CDP-diacylglycerol. Fifth, CDP-diacylglycerol--glycerol-3-phosphate 3-phosphatidyltransferase synthesizes phosphatidylglycerophosphate (PGP). Sixth, phosphatidylglycerophosphatase and protein-tyrosine phosphatase dephosphorylates PGP to form phosphatidylglycerol (PG). Last, cardiolipin synthase catalyzes the synthesis of cardiolipin by transferring a phosphatidyl group from a second CDP-diacylglycerol to PG. It requires a divalent metal cation cofactor.

References
PMID 15057822, PMID 22673903